Pathway: Lysine degradation - Brachybacterium sp. NBEC-018
KEGG pathway brha00310
Organism: Brachybacterium sp. NBEC-018 (Prokaryotes > Bacteria > Actinomycetota > Brachybacterium)
Projected from a reference pathway through KEGG orthologs, so not all of it need apply to this organism.
Only part of this genome's gene assignments is listed here.
Class: Metabolism > Amino acid metabolism

[Reactions]
* Acetoacetyl-CoA => Acetyl-CoA. 2 Acetyl-CoA <=> CoA + Acetoacetyl-CoA (R00238, EC 2.3.1.9). Catalysed by acetyl-CoA C-acetyltransferase: NLU66_01840, NLU66_07900.
* Enzyme N6-(dihydrolipoyl)lysine => Enzyme N6-(lipoyl)lysine. Enzyme N6-(dihydrolipoyl)lysine + NAD+ <=> Enzyme N6-(lipoyl)lysine + NADH + H+ (R07618, EC 1.8.1.4). Catalysed by dihydrolipoyl dehydrogenase: lpdA (NLU66_11685).
* 4-Trimethylammoniobutanal => 4-Trimethylammoniobutanoate. 4-Trimethylammoniobutanal + NAD+ + H2O <=> 4-Trimethylammoniobutanoate + NADH + H+ (R03283, EC 1.2.1.3). Catalysed by aldehyde dehydrogenase (NAD+): NLU66_04445.
